One subsystem of Model Exported from COBRA Toolbox (LucianaMartins26/DielModels), a genome-scale metabolic model of Arabidopsis thaliana: 7 reactions and 81 genes.

1. aspartate aminotransferase, cytoplasmic isozyme 2 / transaminase A (ASP4), EC 2.6.1.1, 2.6.1.5, 2.6.1.57, 2.6.1.9
   2-Oxoglutarate_c Day + L-Phenylalanine Day ⇌ L-Glutamate_c Day + Phenylpyruvate Day  (unknownCompartment3 Day)
   Genes: ASP4 [AT1G62800] or HISN6B [AT1G71920] or ASP1 [AT2G30970] or ASP5 [AT4G31990] or ASP3 [AT5G11520] or ASP2 [AT5G19550] or TAT7 [AT5G53970]

2. 4-hydroxyphenylpyruvate dioxygenase (HPD), EC 1.13.11.27
   Oxygen_c Day + Phenylpyruvate Day → 2-Hydroxyphenylacetate Day + CO2_c Day  (unknownCompartment3 Day)
   Genes: PDS1 [AT1G06570]

3. phenylalanine ammonia-lyase 1 (PAL1), EC 4.3.1.24, 4.3.1.25
   L-Phenylalanine Day ⇌ NH3_c Day + trans-Cinnamate Day  (unknownCompartment3 Day)
   Genes: PAL1 [AT2G37040] or PAL4 [AT3G10340] or PAL2 [AT3G53260] or PAL3 [AT5G04230]

4. trans-cinnamate 4-monooxygenase / cinnamic acid 4-hydroxylase (C4H) (CA4H) / cytochrome P450 73 (CYP73) (CYP73A5), EC 1.14.13.11
   H+_c Day + NADPH Day + Oxygen_c Day + trans-Cinnamate Day → 4-Coumarate Day + H2O_c Day + NADP+ Day  (unknownCompartment3 Day)
   Genes: C4H [AT2G30490]

5. copper amine oxidase, putative, EC 1.4.3.21, 1.4.3.4
   H2O_c Day + Oxygen_c Day + Phenethylamine Day → H2O2 Day + NH3_c Day + Phenylacetaldehyde Day  (unknownCompartment3 Day)
   Genes: AT2G42490 or AT3G43670 or AO1 [AT4G14940]

6. peroxidase, putative, EC 1.11.1.7
   L-Phenylalanine Day → 2-Phenylacetamide Day  (unknownCompartment3 Day)
   Genes: RCI3 [AT1G05260] or PER4 [AT1G14540] or AT1G14550 or AT1G24110 or AT1G30870 or AT1G34510 or AT1G44970 or AT1G49570 or AT1G68850 or AT1G71695 or AT2G18140 or AT2G18150 or AT2G18980 or AT2G22420 or AT2G24800 or AT2G34060 or AT2G37130 or AT2G38380 or AT2G38390 or AT2G39040 or AT2G41480 or AT2G43480 or AT3G01190 or AT3G03670 or AT3G17070 or AT3G21770 or AT3G28200 or PRXCA [AT3G49110] or PRXCB [AT3G49120] or AT3G49960 or Prx37 [AT4G08770] or AT4G08780 or AT4G11290 or AT4G16270 or AT4G17690 or PRXR1 [AT4G21960] or AT4G26010 or AT4G30170 or AT4G31760 or AT4G33420 or AT4G36430 or AT4G37520 or AT4G37530 or PRX52 [AT5G05340] or PA2 [AT5G06720] or AT5G06730 or AT5G14130 or AT5G15180 or AT5G17820 or AT5G19880 or AT5G19890 or RHS18 [AT5G22410] or AT5G24070 or AT5G40150 or PER64 [AT5G42180] or AT5G47000 or AT5G51890 or AT5G58390 or AT5G58400 or AT5G64100 or AT5G64110 or AT5G64120 or AT5G66390 or RHS19 [AT5G67400]

7. branched chain alpha-keto acid dehydrogenase E2 subunit (din3), EC 2.3.1.-
   Glycine_c Day + Phenylacetyl-CoA Day ⇌ CoA_c Day + Phenylacetylglycine Day  (unknownCompartment3 Day)
   Genes: CTF7 [AT4G31400]

Subsystem: Phenylalanine metabolism